A KEGG organism pathway
Organism: Escherichia coli JJ1886 (Prokaryotes > Bacteria > Enterobacteria > Escherichia)
The steps and any description are KEGG's general ones. This genome's genes are matched to them by orthology.

[Reactions]
O-1-Alk-1-enyl-2-acyl-sn-glycero-3-phosphoethanolamine => 1-(1-Alkenyl)-sn-glycero-3-phosphoethanolamine. O-1-Alk-1-enyl-2-acyl-sn-glycero-3-phosphoethanolamine + H2O <=> 1-(1-Alkenyl)-sn-glycero-3-phosphoethanolamine + Carboxylate (R07379, EC 3.1.1.4). Catalysed by phospholipase A1/A2: P423_21150.
1-Radyl-2-acyl-sn-glycero-3-phosphocholine => 1-Organyl-2-lyso-sn-glycero-3-phosphocholine. 1-Radyl-2-acyl-sn-glycero-3-phosphocholine + H2O <=> 1-Organyl-2-lyso-sn-glycero-3-phosphocholine + Carboxylate (R07387, EC 3.1.1.4). Catalysed by phospholipase A1/A2: P423_21150.

The pathway described above: Ether lipid metabolism - Escherichia coli JJ1886
KEGG pathway ecoj00565
Class: Metabolism > Lipid metabolism
